One subsystem of AGORA2 Helicobacter pylori Hp P 3, a genome-scale metabolic model of Helicobacter pylori Hp P 3, version 2.01: 5 reactions and 7 genes.
Reactions are grouped by the subsystem they have in other AGORA2 strains.

reaction | equation | compartment | EC | gene rule | PMID
Arginase | L-arginine + Water → Ornithine + Urea | cytoplasm | 3.5.3.1 | WP_000604476.1 or AYS23_RS07850 | -
Glycine Amidinotransferase, Cytosolic | L-arginine + Glycine ⇌ guanidinoacetic acid + Ornithine | cytoplasm | 2.1.4.1 | AYS23_RS07640 or WP_001155094.1 | -
Ornithine Decarboxylase | proton + Ornithine → Carbon dioxide + Putrescine | cytoplasm | 4.1.1.17 | AYS23_RS01885 or WP_000483693.1 | -
Spermidine Synthase | S-Adenosylmethioninamine + Putrescine → 5-Methylthioadenosine + proton + Spermidine | cytoplasm | 2.5.1.16 | AYS23_RS04895 | -
L-Glutamate 5-Semialdehyde Dehydratase (Spontaneous) | L-Glutamate 5-semialdehyde → 1-Pyrroline-5-carboxylate + Water + proton | cytoplasm | - | - | -

Genes: WP_000604476.1, AYS23_RS07850, AYS23_RS07640, WP_001155094.1, AYS23_RS01885, WP_000483693.1, AYS23_RS04895

Subsystem: Urea cycle